One subsystem of Path2Models BMID000000141849, a genome-scale metabolic model of Staphylothermus marinus (strain ATCC 43588 / DSM 3639 / F1): 6 reactions and 1 gene.
The model assigns no subsystems; reactions are grouped by the KEGG pathway of their KEGG reaction, so a group may be only a fragment of its pathway. Arrows are two-way because the pipeline did not curate directions.

reaction | equation | compartment | EC | gene rule | PMID
butanoyl-CoA:acetyl-CoA C-butanoyltransferase | CoA + 3-oxohexanoyl-CoA <-> acetyl-CoA(4-) + butanoyl-CoA | intracellular | 2.3.1.155, 2.3.1.16, 2.3.1.9 | SMAR_RS07405 [Smar_1425] | -
Hexanoyl-CoA:acetyl-CoA C-acyltransferase | CoA + 3-oxooctanoyl-CoA <-> acetyl-CoA(4-) + hexanoyl-CoA | intracellular | 2.3.1.155, 2.3.1.16, 2.3.1.9 | SMAR_RS07405 [Smar_1425] | -
Octanoyl-CoA:acetyl-CoA C-acyltransferase | CoA + 3-oxodecanoyl-CoA <-> acetyl-CoA(4-) + octanoyl-CoA(4-) | intracellular | 2.3.1.155, 2.3.1.16, 2.3.1.9 | SMAR_RS07405 [Smar_1425] | -
Decanoyl-CoA:acetyl-CoA C-acyltransferase | CoA + 3-oxolauroyl-CoA <-> acetyl-CoA(4-) + decanoyl-CoA | intracellular | 2.3.1.155, 2.3.1.16, 2.3.1.9 | SMAR_RS07405 [Smar_1425] | -
Lauroyl-CoA:acetyl-CoA C-acyltransferase | CoA + 3-oxotetradecanoyl-CoA <-> acetyl-CoA(4-) + lauroyl-CoA(4-) | intracellular | 2.3.1.155, 2.3.1.16, 2.3.1.9 | SMAR_RS07405 [Smar_1425] | -
myristoyl-CoA:acetylCoA C-myristoyltransferase | CoA + 3-oxopalmitoyl-CoA(4-) <-> acetyl-CoA(4-) + myristoyl-CoA(4-) | intracellular | 2.3.1.155, 2.3.1.16, 2.3.1.9 | SMAR_RS07405 [Smar_1425] | -

Subsystem: Fatty acid elongation